One subsystem of 1896986.0 (lanl/friendlyNets), a genome-scale metabolic model of Clostridium sp. CAG:245_30_32: 3 reactions and 1 gene.
The model file names no subsystems; reactions are grouped by the subsystem or pathway that their identifiers have in BiGG, VMH, KEGG or MetaCyc, so a group may be only a fragment of its pathway.

reaction | equation | compartment | EC | gene rule | PMID
ATP:pyridoxal 5'-phosphotransferase | Pyridoxal + ATP -> Pyridoxal phosphate + ADP + H+ | cytosol | 2.7.1.35 | OKZ88571.1 | -
ATP:pyridoxine 5'-phosphotransferase | Pyridoxol + ATP -> Pyridoxine phosphate + ADP + H+ | cytosol | 2.7.1.-, 2.7.1.35 | OKZ88571.1 | -
ATP:pyridoxal 5'-phosphotransferase | PM + ATP -> Pyridoxamine phosphate + ADP + H+ | cytosol | 2.7.1.35 | OKZ88571.1 | -

Subsystem: Vitamin B6 metabolism